Pseudomonas_aeruginosa_T63266_SEED_model (liaochen1988/Source_code_for_Pseudomonas_Metabolomics_Paper): Pyruvate metabolism
Organism: Pseudomonas aeruginosa
15 reactions and 18 genes.
The model file names no subsystems; reactions are grouped by the subsystem or pathway that their identifiers have in BiGG, VMH, KEGG or MetaCyc, so a group may be only a fragment of its pathway.

1. (S)-lactaldehyde:NAD+ oxidoreductase (rxn01053_c0), EC 1.2.1.-, 1.2.1.21, 1.2.1.22
   H2O + NAD + L-Lactaldehyde <-> NADH + 2 H+ + L-Lactate  (cytosol_0)
   Genes: fig|287.6635.peg.4264

2. (S)-Lactate:ferricytochrome-c 2-oxidoreductase (rxn00145_c0), EC 1.1.2.3
   2 Cytochrome c3+ + L-Lactate <-> Pyruvate + 2 H+ + 2 Cytochrome c2+  (cytosol_0)
   Genes: fig|287.6635.peg.5290 or fig|287.6635.peg.2803

3. Lactate ferricytochrome c 2 oxidoreductase (rxn00146_c0), EC 1.1.2.4
   2 Cytochrome c3+ + D-Lactate <-> Pyruvate + 2 H+ + 2 Cytochrome c2+  (cytosol_0)
   Genes: fig|287.6635.peg.4527

4. Pyruvaldehyde:NAD+ oxidoreductase (rxn00149_c0), EC 1.2.1.22, 1.2.1.23, 1.2.1.3
   H2O + NAD + 2-Oxopropanal <-> NADH + Pyruvate + 2 H+  (cytosol_0)
   Genes: fig|287.6635.peg.4012 or fig|287.6635.peg.3009

5. ATP:pyruvate,water phosphotransferase (rxn00147_c0), EC 2.7.9.2
   H2O + ATP + Pyruvate -> Phosphate + AMP + Phosphoenolpyruvate + 3 H+  (cytosol_0)
   Genes: fig|287.6635.peg.3492

6. phosphate oxaloacetate carboxy lyase adding phosphatephosphoenolpyruvate forming (rxn00251_c0), EC 4.1.1.31
   Phosphate + Oxaloacetate + H+ <-> H2O + CO2 + Phosphoenolpyruvate  (cytosol_0)
   Genes: fig|287.6635.peg.1320

7. Lactate NAD oxidoreductase (rxn00500_c0), EC 1.1.1.28
   NAD + D-Lactate <-> NADH + Pyruvate + H+  (cytosol_0)
   Genes: fig|287.6635.peg.4527 or fig|287.6635.peg.4527

8. Lactaldehyde NAD 2 oxidoreductase (rxn01273_c0), EC 1.2.1.23
   H2O + NAD + D-Lactaldehyde <-> NADH + 2 H+ + D-Lactate  (cytosol_0)
   Genes: fig|287.6635.peg.4012 or fig|287.6635.peg.3009

9. diphosphate acetate phosphotransferase (rxn00230_c0), EC 2.7.2.12
   PPi + Acetate <-> Phosphate + Acetylphosphate  (cytosol_0)
   Genes: fig|287.6635.peg.5713

10. S Lactoylglutathione hydrolase (rxn01274_c0), EC 3.1.2.6
   H2O + (R)-S-Lactoylglutathione -> GSH + H+ + D-Lactate  (cytosol_0)
   Genes: fig|287.6635.peg.3444

11. S Lactoylglutathione methylglyoxal lyase isomerizing (rxn01834_c0), EC 4.4.1.5
   (R)-S-Lactoylglutathione <-> GSH + 2-Oxopropanal  (cytosol_0)
   Genes: fig|287.6635.peg.1486 or fig|287.6635.peg.4738 or fig|287.6635.peg.5647

12. acetyl CoA glyoxylate C acetyltransferase thioester hydrolysing carboxymethyl forming (rxn00330_c0), EC 2.3.3.9, 4.1.3.2
   H2O + Acetyl-CoA + Glyoxalate -> CoA + H+ + L-Malate  (cytosol_0)
   Genes: fig|287.6635.peg.518

13. (S)-Malate:(acceptor) oxidoreductase (rxn00935_c0), EC 1.1.5.4
   FAD + H+ + L-Malate <-> Oxaloacetate + FADH2  (cytosol_0)
   Genes: fig|287.6635.peg.1539 or fig|287.6635.peg.5138

14. S malate NAD oxidoreductase decarboxylating (rxn00159_c0), EC 1.1.1.38, 1.1.1.39
   NAD + L-Malate -> NADH + CO2 + Pyruvate  (cytosol_0)
   Genes: fig|287.6635.peg.1519

15. (S)-Malate:NADP+ oxidoreductase(oxaloacetate-decarboxylating) (rxn00161_c0), EC 1.1.1.40
   NADP + L-Malate -> NADPH + CO2 + Pyruvate  (cytosol_0)
   Genes: fig|287.6635.peg.5581

Genes: fig|287.6635.peg.1539, fig|287.6635.peg.5138, fig|287.6635.peg.4527, fig|287.6635.peg.4012, fig|287.6635.peg.3009, fig|287.6635.peg.3492, fig|287.6635.peg.1320, fig|287.6635.peg.5290, fig|287.6635.peg.2803, fig|287.6635.peg.4264, fig|287.6635.peg.1519, fig|287.6635.peg.5713, fig|287.6635.peg.5581, fig|287.6635.peg.3444, fig|287.6635.peg.518, fig|287.6635.peg.1486, fig|287.6635.peg.4738, fig|287.6635.peg.5647